Lysine metabolism in an organism or community that the file does not name
Subsystem of SRR9275238.asm1 (Gibbons-Lab/2021_microbiome_course_data), a genome-scale metabolic model of an organism or community that the file does not name. It holds 3 reactions and 4 genes.
The model file names no subsystems; reactions are grouped by the subsystem or pathway that their identifiers have in BiGG, VMH, KEGG or MetaCyc, so a group may be only a fragment of its pathway.

reaction | equation | compartment | EC | gene rule | PMID
L-aminoadipate-semialdehyde dehydrogenase (NADH) | L 2 Aminoadipate 6 semialdehyde + H2O + NAD+ → L 2 Aminoadipate + 2 H+ + NADH | cytosol | 1.2.1.31 | - | -
2 aminoadipate transaminase | 2 Oxoadipate + L-Glutamate ⇌ L 2 Aminoadipate + 2-Oxoglutarate | cytosol | 2.6.1.39 | k141_43_48 or k141_49_67 or k141_9_5 | -
Glutaryl-CoA synthetase | ATP + CoA + Glutarate → ADP + Glutaryl-CoA mitochondria + Phosphate | cytosol | 6.2.1.6 | k141_27_6 | -

Genes: k141_43_48, k141_49_67, k141_9_5, k141_27_6